Glutathione metabolism in Campylobacter jejuni RM1221
Subsystem of AGORA2 Campylobacter jejuni RM1221, a genome-scale metabolic model of Campylobacter jejuni RM1221, version 2.01. It holds 5 reactions and 4 genes.

reaction | equation | compartment | EC | gene rule | PMID
Alanyl Aminopeptidase (Cys-Gly) | L-cysteinylglycine + Water -> L-cysteine + Glycine | cytosol | 3.4.11.1, 3.4.11.2, 3.4.11.23, 3.4.13.-, 3.4.13.18 | CJE_RS09075 or CJE_RS05080 or CJE_RS05365 | -
Gamma-Glutamylcysteine Synthetase | ATP + L-cysteine + L-glutamate -> ADP + gamma-L-Glutamyl-L-cysteine + proton + hydrogenphosphate | cytosol | 6.3.2.2 | - | -
Glutathione Synthetase | ATP + gamma-L-Glutamyl-L-cysteine + Glycine -> ADP + Reduced glutathione + proton + hydrogenphosphate | cytosol | 6.3.2.3 | - | -
Gamma-glutamyltransferase | L-cysteinylglycine + L-glutamate -> Reduced glutathione + Water | cytosol | 2.3.2.2 | - | -
trypanothione:hydroperoxide oxidoreductase | N1,N8-Bis(glutathionyl)spermidine + Hydroperoxide <-> Water + ROH + Trypanothione disulfide | cytosol | - | WP_002876230.1 | -

Genes: CJE_RS09075, CJE_RS05080, CJE_RS05365, WP_002876230.1